One subsystem of C_difficile_630 (cumbof/muODE), a genome-scale metabolic model of an organism or community that the file does not name: 7 reactions and 4 genes.

- 2-Oxoglutarate + L-Aspartate <-> L-Glutamate + Oxaloacetate in the cytosol. L-Aspartate:2-oxoglutarate aminotransferase (EC 2.6.1.1, 2.6.1.57, 2.6.1.27), encoded by NC_009089_1_116 or NC_009089_1_2286 or NC_009089_1_2607 or NC_009089_1_2924.
- 2-Oxoglutarate + L-Phenylalanine <-> L-Glutamate + Phenylpyruvate in the cytosol. L-Phenylalanine:2-oxoglutarate aminotransferase (EC 2.6.1.1, 2.6.1.57, 2.6.1.27), encoded by NC_009089_1_116 or NC_009089_1_2286 or NC_009089_1_2607 or NC_009089_1_2924.
- 2-Oxoglutarate + L-Tyrosine <-> L-Glutamate + p-hydroxyphenylpyruvate in the cytosol. L-Tyrosine:2-oxoglutarate aminotransferase (EC 2.6.1.1, 2.6.1.57, 2.6.1.27), encoded by NC_009089_1_116 or NC_009089_1_2286 or NC_009089_1_2607 or NC_009089_1_2924.
- 2-Oxoglutarate + L-Cysteine <-> L-Glutamate + Mercaptopyruvate in the cytosol. L-Cysteine:2-oxoglutarate aminotransferase (EC 2.6.1.1, 2.6.1.57, 2.6.1.27), encoded by NC_009089_1_116 or NC_009089_1_2286 or NC_009089_1_2607 or NC_009089_1_2924.
- 2-Oxoglutarate + L-Cysteate <-> L-Glutamate + 3-Sulfopyruvate in the cytosol. L-Cysteate:2-oxoglutarate aminotransferase (EC 2.6.1.1, 2.6.1.57, 2.6.1.27), encoded by NC_009089_1_116 or NC_009089_1_2286 or NC_009089_1_2607 or NC_009089_1_2924.
- 2-Oxoglutarate + 3-Sulfinoalanine <-> L-Glutamate + 3-Sulfinopyruvate in the cytosol. 3-Sulfino-L-alanine:2-oxoglutarate aminotransferase (EC 2.6.1.1, 2.6.1.57, 2.6.1.27), encoded by NC_009089_1_116 or NC_009089_1_2286 or NC_009089_1_2607 or NC_009089_1_2924.
- 2-Oxoglutarate + (2S,4R)-2-amino-4-hydroxypentanedioate <-> L-Glutamate + (2R)-2-hydroxy-4-oxopentanedioate in the cytosol. L-erythro-4-Hydroxyglutamate:2-oxoglutarate aminotransferase (EC 2.6.1.1, 2.6.1.57, 2.6.1.27), encoded by NC_009089_1_116 or NC_009089_1_2286 or NC_009089_1_2607 or NC_009089_1_2924.

Subsystem: (R)-cysteate degradation